One subsystem of P1_F1 (Mvgnu/glyclact), a genome-scale metabolic model of an organism or community that the file does not name: 4 reactions and 1 gene.
The model file names no subsystems; reactions are grouped by the subsystem or pathway that their identifiers have in BiGG, VMH, KEGG or MetaCyc, so a group may be only a fragment of its pathway.

- Cadmium [cytosol] + H+ [periplasm] => Cadmium [extracellular space] + H+ [cytosol]. Cadmium  Cd2  transport out via proton antiport  cytosolexternal, encoded by AFOLCCFP_03079.
- Cadmium [periplasm] + H+ [periplasm] => Cadmium [extracellular space] + H+ [cytosol]. Cadmium  Cd2  transport out via proton antiport  periplasmexternal, encoded by AFOLCCFP_03079.
- H+ [periplasm] + Zinc [cytosol] => H+ [cytosol] + Zinc [extracellular space]. Zinc  Zn2  transport out via proton antiport  cytosolexternal, encoded by AFOLCCFP_03079.
- H+ [periplasm] + Zinc [periplasm] => H+ [cytosol] + Zinc [extracellular space]. Zinc  Zn2  transport out via proton antiport  periplasmexternal, encoded by AFOLCCFP_03079.

Subsystem: Heavy Metal Tolerance